Cofactor and Prosthetic Group Biosynthesis in [Clostridium] nexile DSM 1787
Subsystem of Clostridium nexile DSM 1787 (cgj-tang/MAMBO_MCMC_run), a genome-scale metabolic model of [Clostridium] nexile DSM 1787. It holds 43 reactions and 43 genes.
The model file names no subsystems; reactions are grouped by the subsystem or pathway that their identifiers have in BiGG, VMH, KEGG or MetaCyc, so a group may be only a fragment of its pathway.

reaction | equation | compartment | EC | gene rule | PMID
acyl-carrier protein synthase | apoprotein + CoA => acyl carrier protein + H+ + adenosine 3',5'-bismonophosphate(4-) | cytosol | 2.7.8.7 | - | -
4-amino-4-deoxychorismate synthase | chorismate + L-glutamine => 4-amino-4-deoxychorismate + L-glutamate(1-) | cytosol | 2.6.1.85 | 0000000.0.peg.2939 [g43] | -
dihydrofolate synthase | ATP + Dihydropteroate + L-glutamate(1-) => ADP + 7,8-Dihydrofolate + H+ + phosphate | cytosol | 6.3.2.12 | 0000000.0.peg.3287 [g177] | -
dihydrofolate reductase | 7,8-Dihydrofolate + H+ + NADPH <=> NADP+ + 5,6,7,8-Tetrahydrofolate | cytosol | 1.5.1.3 | 0000000.0.peg.2652 [g176] | -
Glutamyl-tRNA synthetase | ATP + L-glutamate(1-) + tRNA (Glu) => AMP + L-Glutamyl-tRNA(Glu) + Diphosphate | cytosol | 6.1.1.17 | 0000000.0.peg.2882 [g263] | -
O-Phospho-4-hydroxy-L-threonine:2-oxoglutarate aminotransferase | L-glutamate(1-) + 2-Oxo-3-hydroxy-4-phosphobutanoate <=> 2-Oxoglutarate + O-Phospho-4-hydroxy-L-threonine | cytosol | 2.6.1.52 | 0000000.0.peg.1236 [g380] | -
4-Hydroxy-L-threonine synthase | H2O + O-Phospho-4-hydroxy-L-threonine => 4-Hydroxy-L-threonine + phosphate | cytosol | 4.2.3.1 | 0000000.0.peg.2631 [g10] | -
L-aspartate oxidase | L-aspartate(1-) + Fumarate => H+ + Iminoaspartate + Succinate | cytosol | 1.4.3.16 | - | -
quinolinate synthase | Dihydroxyacetone phosphate + Iminoaspartate => 2 H2O + phosphate + quinolinate(2-) | cytosol | 4.1.99.- | 0000000.0.peg.2687 [g457] | -
nicotinate-nucleotide diphosphorylase (carboxylating) | 2 H+ + 5-Phospho-alpha-D-ribose 1-diphosphate + quinolinate(2-) => CO2 + Nicotinate D-ribonucleotide + Diphosphate | cytosol | 2.4.2.19 | 0000000.0.peg.2685 [g367] | -
L-aspartate oxidase | L-aspartate(1-) + O2 => Hydrogen peroxide + H+ + Iminoaspartate | cytosol | 1.4.3.16 | 0000000.0.peg.2686 [g103] | -
Cobinamide adenyltransferase | ATP + Cobinamide + H+ <=> Adenosyl cobinamide + triphosphate(5-) | cytosol | 2.5.1.17 | 0000000.0.peg.2055 [g128] | -
cob(I)alamin adenosyltransferase | ATP + Cob(I)alamin + H+ <=> Adenosylcobalamin + triphosphate(5-) | cytosol | 2.5.1.17 | 0000000.0.peg.2055 [g128] | -
coproporphyrinogen oxidase (O2 required) | Coproporphyrinogen III + 2 H+ + O2 => 2 CO2 + 2 H2O + Protoporphyrinogen IX | cytosol | 1.3.3.3 | 0000000.0.peg.410 [g144] | -
dephospho-CoA kinase | ATP + Dephospho-CoA => ADP + CoA + H+ | cytosol | 2.7.1.24 | 0000000.0.peg.1565 [g188] | -
Erythrose 4-phosphate dehydrogenase | D-Erythrose 4-phosphate + H2O + NAD+ <=> 4-Phospho-D-erythronate + 2 H+ + NADH | cytosol | 1.2.1.72 | 0000000.0.peg.2821 [g198] | -
GTP diphosphokinase | ATP + GTP => AMP + Guanosine 3-diphosphate 5-triphosphate + H+ | cytosol | 2.7.6.5 | 0000000.0.peg.1271 [g274] or 0000000.0.peg.2666 [g275] or 0000000.0.peg.3263 [g276] or 0000000.0.peg.3296 [g277] or 0000000.0.peg.525 [g278] | -
hydroxyethylthiazole kinase | 4-Methyl-5-(2-hydroxyethyl)-thiazole + ATP => 4-Methyl-5-(2-phosphoethyl)-thiazole + ADP + H+ | cytosol | 2.7.1.50 | 0000000.0.peg.512 [g281] | -
thiamine-phosphate diphosphorylase | 2-Methyl-4-amino-5-hydroxymethylpyrimidine diphosphate + 4-Methyl-5-(2-phosphoethyl)-thiazole + H+ => Diphosphate + Thiamin monophosphate | cytosol | 2.5.1.3 | 0000000.0.peg.513 [g500] or 0000000.0.peg.943 [g501] | -
hydroxymethylpyrimidine kinase (ATP) | 4-Amino-5-hydroxymethyl-2-methylpyrimidine + ATP => 4-Amino-2-methyl-5-phosphomethylpyrimidine + ADP + H+ | cytosol | 2.7.1.49 | 0000000.0.peg.514 [g291] or 0000000.0.peg.942 [g292] | -
phosphomethylpyrimidine kinase | 4-Amino-2-methyl-5-phosphomethylpyrimidine + ATP => 2-Methyl-4-amino-5-hydroxymethylpyrimidine diphosphate + ADP | cytosol | 2.7.4.7 | 0000000.0.peg.514 [g291] or 0000000.0.peg.942 [g292] | -
isochorismatase | H2O + Isochorismate => 2,3-Dihydro-2,3-dihydroxybenzoate + pyruvate | cytosol | 3.3.2.1 | 0000000.0.peg.3315 [g301] | -
1-deoxy-D-xylulose 5-phosphate synthase | Glyceraldehyde 3-phosphate + H+ + pyruvate => CO2 + 1-deoxy-D-xylulose 5-phosphate | cytosol | 4.1.3.37 | 0000000.0.peg.2798 [g196] | -
thiazole phosphate synthesis | ATP + L-cysteine + 1-deoxy-D-xylulose 5-phosphate + L-tyrosine => 4-Hydroxy-benzyl alcohol + 4-Methyl-5-(2-phosphoethyl)-thiazole + L-alanine + AMP + CO2 + H2O + H+ + Diphosphate | cytosol | - | 0000000.0.peg.2387 [g492] or 0000000.0.peg.2825 [g493] or 0000000.0.peg.305 [g494] | -
2-C-methyl-D-erythritol 4-phosphate cytidylyltransferase | 2-C-methyl-D-erythritol 4-phosphate + CTP + H+ => 4-(cytidine 5-diphospho)-2-C-methyl-D-erythritol + Diphosphate | cytosol | 2.7.7.60 | 0000000.0.peg.2533 [g348] | -
4-(cytidine 5-diphospho)-2-C-methyl-D-erythritol kinase | 4-(cytidine 5-diphospho)-2-C-methyl-D-erythritol + ATP => 2-phospho-4-(cytidine 5-diphospho)-2-C-methyl-D-erythritol + ADP + H+ | cytosol | 2.7.1.148 | 0000000.0.peg.2290 [g137] | -
2-C-methyl-D-erythritol 2,4-cyclodiphosphate synthase | 2-phospho-4-(cytidine 5-diphospho)-2-C-methyl-D-erythritol => 2-C-methyl-D-erythritol 2,4-cyclodiphosphate + CMP | cytosol | 4.6.1.12 | 0000000.0.peg.368 [g347] | -
2C-methyl-D-erythritol 2,4 cyclodiphosphate dehydratase | 2-C-methyl-D-erythritol 2,4-cyclodiphosphate + NADH => 1-hydroxy-2-methyl-2-(E)-butenyl 4-diphosphate + H2O + NAD+ | cytosol | 1.17.7.1 | 0000000.0.peg.165 [g346] | -
1-hydroxy-2-methyl-2-(E)-butenyl 4-diphosphate reductase (dmpp) | 1-hydroxy-2-methyl-2-(E)-butenyl 4-diphosphate + H+ + NADH => Dimethylallyl diphosphate + H2O + NAD+ | cytosol | 1.17.1.2 | 0000000.0.peg.2736 [g186] and 0000000.0.peg.2737 [g187] | -
dimethylallyltranstransferase | Dimethylallyl diphosphate + Isopentenyl diphosphate => Geranyl diphosphate + Diphosphate | cytosol | 2.5.1.1 | 0000000.0.peg.2799 [g185] | -
geranyltranstransferase | Geranyl diphosphate + Isopentenyl diphosphate => Farnesyl diphosphate + Diphosphate | cytosol | 2.5.1.10 | 0000000.0.peg.2799 [g185] | -
Undecaprenyl diphosphate synthase | Farnesyl diphosphate + 8 Isopentenyl diphosphate => 8 Diphosphate + Undecaprenyl diphosphate | cytosol | 2.5.1.31 | - | -
isopentenyl-diphosphate D-isomerase | Isopentenyl diphosphate <=> Dimethylallyl diphosphate | cytosol | 5.3.3.2 | 0000000.0.peg.2640 [g312] | -
1-hydroxy-2-methyl-2-(E)-butenyl 4-diphosphate reductase (ipdp) | 1-hydroxy-2-methyl-2-(E)-butenyl 4-diphosphate + H+ + NADH => H2O + Isopentenyl diphosphate + NAD+ | cytosol | 1.17.1.2 | 0000000.0.peg.2736 [g186] and 0000000.0.peg.2737 [g187] | -
NAD kinase | ATP + NAD+ => ADP + H+ + NADP+ | cytosol | 2.7.1.23 | 0000000.0.peg.2796 [g361] | -
NAD synthase (nh3) | ATP + Deamino-NAD+ + Ammonium => AMP + H+ + NAD+ + Diphosphate | cytosol | 6.3.1.5 | 0000000.0.peg.2642 [g362] | -
pantothenate kinase | ATP + (R)-Pantothenate => D-4'-Phosphopantothenate + ADP + H+ | cytosol | 2.7.1.33 | 0000000.0.peg.3309 [g421] or 0000000.0.peg.487 [g422] | -
phosphopantothenoylcysteine decarboxylase | N-((R)-4-Phosphopantothenoyl)-L-cysteine + H+ => CO2 + Pantetheine 4'-phosphate | cytosol | 4.1.1.36 | 0000000.0.peg.3311 [g425] | -
pyridoxamine kinase | ATP + Pyridoxamine => ADP + H+ + Pyridoxamine 5'-phosphate | cytosol | 4.2.3.12 | 0000000.0.peg.1312 [g454] | -
pyridoxal kinase | ATP + Pyridoxal => ADP + H+ + Pyridoxal 5'-phosphate | cytosol | 1.4.3.6 | 0000000.0.peg.1312 [g454] | -
pyridoxine kinase | ATP + Pyridoxine => ADP + H+ + Pyridoxine 5'-phosphate | cytosol | 3.4.2.1 | 0000000.0.peg.1312 [g454] | -
riboflavin kinase | ATP + Riboflavin => ADP + FMN + H+ | cytosol | 2.7.1.26 | 0000000.0.peg.1545 [g212] | -
FMN adenylyltransferase | ATP + FMN + H+ => FAD + Diphosphate | cytosol | 2.7.7.2 | 0000000.0.peg.1545 [g212] | -

Genes: 0000000.0.peg.2631, 0000000.0.peg.2939, 0000000.0.peg.2686, 0000000.0.peg.2055, 0000000.0.peg.2290, 0000000.0.peg.410, 0000000.0.peg.2652, 0000000.0.peg.3287, 0000000.0.peg.2799, 0000000.0.peg.2736, 0000000.0.peg.2737, 0000000.0.peg.1565, 0000000.0.peg.2798, 0000000.0.peg.2821, 0000000.0.peg.1545, 0000000.0.peg.2882, 0000000.0.peg.1271, 0000000.0.peg.2666, 0000000.0.peg.3263, 0000000.0.peg.3296, 0000000.0.peg.525, 0000000.0.peg.512, 0000000.0.peg.514, 0000000.0.peg.942, 0000000.0.peg.3315, 0000000.0.peg.2640, 0000000.0.peg.165, 0000000.0.peg.368, 0000000.0.peg.2533, 0000000.0.peg.2796, 0000000.0.peg.2642, 0000000.0.peg.2685, 0000000.0.peg.1236, 0000000.0.peg.3309, 0000000.0.peg.487, 0000000.0.peg.3311, 0000000.0.peg.1312, 0000000.0.peg.2687, 0000000.0.peg.2387, 0000000.0.peg.2825, 0000000.0.peg.305, 0000000.0.peg.513, 0000000.0.peg.943